Pathway: Protein export - Listeria monocytogenes R479a (serotype 1/2a)
KEGG pathway lmr03060
Organism: Listeria monocytogenes R479a (serotype 1/2a) (Prokaryotes > Bacteria > Bacilli > Listeria)
Genes are placed on KEGG's reference pathway by orthology. The organism may not use every step.
Class: Genetic Information Processing > Folding, sorting and degradation

[Genes]
- secY (LMR479A_2747): preprotein translocase subunit [K03076]
- secE (LMR479A_0257): preprotein translocase subunit [K03073]
- secG (LMR479A_2576): preprotein translocase subunit [K03075]
- secDF (LMR479A_1620): protein-export membrane protein [K12257]
- LMR479A_1622: Preprotein translocase [K03210]
- oxaAB (LMR479A_1467): Sec-independent factor for membrane protein insertion (YidC/SpoIIIJ family) [K03217]
- oxaAA (LMR479A_2991): Sec-independent factor for membrane protein insertion (YidC/SpoIIIJ family) [K03217]
- secA (LMR479A_0595): Protein translocase subunit secA 2 [K03070; EC 7.4.2.8]
- secA (LMR479A_2636): translocase binding subunit (ATPase) [K03070; EC 7.4.2.8]
- ffh (LMR479A_1911): signal recognition particle-like (SRP) GTPase [K03106; EC 3.6.5.4]
- LMR479A_miscRNA25: SRP_bact [K01983]
- ftsY (LMR479A_1913): signal recognition particle (docking protein) [K03110]
- tatAY (LMR479A_0374): component of the twin-arginine pre-protein translocation pathway [K03116]
- tatCY (LMR479A_0373): component of the twin-arginine pre-protein translocation pathway [K03118]
- sipT (LMR479A_1352): type I signal peptidase [K03100; EC 3.4.21.89]
- LMR479A_1353: conserved protein of unknown function [K03100; EC 3.4.21.89]
- sipS (LMR479A_1354): type I signal peptidase [K03100; EC 3.4.21.89]
- lspA (LMR479A_1954): signal peptidase II [K03101; EC 3.4.23.36]
